Inositol phosphate metabolism in Desulfomonile tiedjei DSM 6799
Subsystem of KBase model GCF_000266945.1, a genome-scale metabolic model of Desulfomonile tiedjei DSM 6799. It holds 3 reactions and 2 genes.
The model file names no subsystems; reactions are grouped by the subsystem or pathway that their identifiers have in BiGG, VMH, KEGG or MetaCyc, so a group may be only a fragment of its pathway.

- H2O + Inositol 1-phosphate => Phosphate + L-Inositol in the cytosol. 1D-myo-Inositol 1-phosphate phosphohydrolase (EC 3.1.3.25), encoded by DESTI_RS06455.
- Inositol 1-phosphate <=> D-glucose-6-phosphate in the cytosol. myo-Inositol-1-phosphate synthase, encoded by DESTI_RS22140.
- H2O + Inositol 4-phosphate => Phosphate + L-Inositol in the cytosol. 1D-myo-Inositol 4-phosphate phosphohydrolase (EC 3.1.3.25), encoded by DESTI_RS06455.